One subsystem of S. cerevisiae genome-scale model (bheavner/yeast_models), a genome-scale metabolic model of Saccharomyces cerevisiae: 14 reactions and 12 genes.

- chorismate → 4-hydroxybenzoate + pyruvate in the cytoplasm. Anthranilate synthase component 1 (EC 4.1.3.27), encoded by TRP2.
- 4-hydroxybenzoate + all-trans-nonaprenyl diphosphate → 3-nonaprenyl-4-hydroxybenzoate + diphosphate in the cytoplasm. Geranylgeranyl transferase type-2 subunit beta (EC 2.5.1.60), encoded by BET2.
- 3-nonaprenyl-4-hydroxybenzoate → 2-nonaprenylphenol + CO2 in the cytoplasm. Phenylacrylic acid decarboxylase (EC 4.1.1.-), encoded by PAD1.
- 2-nonaprenylphenol + oxygen → 2-nonaprenyl-6-hydroxyphenol in the cytoplasm. 2-octaprenylphenol hydroxylase (EC 1.13.14.-), no gene assigned.
- 4-hydroxybenzoate + all-trans-nonaprenyl diphosphate → 3-nonaprenyl-4-hydroxybenzoate + diphosphate in the cytoplasm. Hexaprenyl pyrophosphate synthetase, mitochondrial (EC 2.5.1.-), encoded by COQ1.
- 4-hydroxybenzoate + all-trans-nonaprenyl diphosphate → 3-nonaprenyl-4-hydroxybenzoate + diphosphate in the cytoplasm. Para-hydroxybenzoate--polyprenyltransferase, mitochondrial (EC 2.5.1.-), encoded by COQ2.
- 4-hydroxybenzoate + all-trans-nonaprenyl diphosphate → 3-nonaprenyl-4-hydroxybenzoate + diphosphate in the cytoplasm. Protoheme IX farnesyltransferase, mitochondrial (EC 2.5.1.-), encoded by COX10.
- 4-hydroxybenzoate + all-trans-nonaprenyl diphosphate → 3-nonaprenyl-4-hydroxybenzoate + diphosphate in the cytoplasm. Protein farnesyltransferase subunit beta (EC 2.5.1.58), encoded by RAM1.
- 4-hydroxybenzoate + all-trans-nonaprenyl diphosphate → 3-nonaprenyl-4-hydroxybenzoate + diphosphate in the cytoplasm. Dehydrodolichyl diphosphate synthetase (EC 2.5.1.-), encoded by RER2.
- 4-hydroxybenzoate + all-trans-nonaprenyl diphosphate → 3-nonaprenyl-4-hydroxybenzoate + diphosphate in the cytoplasm. Cis-prenyltransferase (EC 2.5.1.-), encoded by SRT1.
- 2-nonaprenyl-6-methoxyphenol + oxygen → 2-nonaprenyl-6-methoxy-1,4-benzoquinone in the mitochondrion. 2-octaprenyl-6-methoxyphenol hydroxylase (EC 1.14.13.-), no gene assigned.
- 2-nonaprenyl-6-methoxy-1,4-benzoquinone + S-adenosyl-L-methionine → 2-nonaprenyl-3-methyl-6-methoxy-1,4-benzoquinone + S-adenosyl-L-homocysteine in the mitochondrion. Ubiquinone biosynthesis methyltransferase COQ5, mitochondrial (EC 2.1.1.-), encoded by COQ5.
- 2-nonaprenyl-3-methyl-6-methoxy-1,4-benzoquinone + oxygen → 3-demethylubiquinone-9 in the mitochondrion. Ubiquinone biosynthesis monooxygenase COQ6 (EC 1.14.13.-), encoded by COQ6.
- 3-demethylubiquinone-9 + S-adenosyl-L-methionine → S-adenosyl-L-homocysteine + ubiquinols in the mitochondrion. Hexaprenyldihydroxybenzoate methyltransferase, mitochondrial (EC 2.1.1.114), encoded by COQ3.

Genes: TRP2, BET2, COQ1, COQ2, COX10, RAM1, RER2, SRT1, PAD1, COQ5, COQ6, COQ3

Subsystem: Quinone biosynthesis